One subsystem of bsubtilis (hollowjellyfish0405/GEM-Analysis-gapseq-AlphaGEM-Zebrafish), a genome-scale metabolic model of an organism or community that the file does not name: 26 reactions and 4 genes.

1. Glycerol:NAD+ oxidoreductase, EC 1.1.1.21, 1.1.1.139
   NAD + Glycerol <=> H+ + NADH + D-Glyceraldehyde  (cytosol)
   Genes: sp_C0SPA5_C0SPA5 or sp_O32210_O32210 or sp_O34678_O34678 or sp_P71017_P71017
   KEGG R01036; MetaNetX MNXR95709

2. Glycerol:NADP+ oxidoreductase, EC 1.1.1.2
   NADP + Glycerol <=> H+ + NADPH + D-Glyceraldehyde  (cytosol)
   Genes: sp_C0SPA5_C0SPA5 or sp_O32210_O32210 or sp_O34678_O34678
   KEGG R01041; MetaNetX MNXR95711

3. Xylitol:NADP+ oxidoreductase, EC 1.1.1.21, 1.1.1.139
   NADP + Xylitol <=> H+ + NADPH + Xylose  (cytosol)
   Genes: sp_O32210_O32210 or sp_O34678_O34678
   KEGG R01431; MetaNetX MNXR105261

4. L-Arabitol:NAD+ 1-oxidoreductase, EC 1.1.1.21, 1.1.1.139
   NAD + L-Lyxitol <=> H+ + NADH + L-Arabinose  (cytosol)
   Genes: sp_O32210_O32210 or sp_O34678_O34678
   KEGG R01758; MetaNetX MNXR107157

5. L-Arabitol:NADP+ 1-oxidoreductase, EC 1.1.1.21, 1.1.1.139
   NADP + L-Lyxitol <=> H+ + NADPH + L-Arabinose  (cytosol)
   Genes: sp_O32210_O32210 or sp_O34678_O34678
   KEGG R01759; MetaNetX MNXR107158

6. D-Glucitol:NADP+ 1-oxidoreductase, EC 1.1.1.21, 1.1.1.139
   NADP + Sorbitol <=> H+ + D-Glucose + NADPH  (cytosol)
   Genes: sp_O32210_O32210 or sp_O34678_O34678

7. Propane-1,2-diol:NAD+ 1-oxidoreductase, EC 1.1.1.55
   NADP + 1,2-Propanediol <=> H+ + NADPH + Lactaldehyde  (cytosol)
   Genes: sp_C0SPA5_C0SPA5 or sp_O32210_O32210 or sp_O34678_O34678
   KEGG R02259, R02577; MetaNetX MNXR107414

8. Lactaldehyde:NAD+ 1-oxidoreductase, EC 1.1.1.21, 1.1.1.139
   NAD + Lactaldehyde <=> H+ + NADH + 2-Oxopropanal  (cytosol)
   Genes: sp_O32210_O32210 or sp_O34678_O34678
   KEGG R02531, R10715; MetaNetX MNXR95715

9. (R)-Lactaldehyde:NAD+ oxidoreductase, EC 1.1.1.78
   NAD + D-Lactaldehyde <=> H+ + NADH + 2-Oxopropanal  (cytosol)
   Genes: sp_O32210_O32210 or sp_O34678_O34678
   KEGG R02527; MetaNetX MNXR101008

10. Lactaldehyde:NAD+ 1-oxidoreductase, EC 1.1.1.21, 1.1.1.139
   NAD + L-Lactaldehyde <=> H+ + NADH + 2-Oxopropanal  (cytosol)
   Genes: sp_O32210_O32210 or sp_O34678_O34678

11. Alditol:NAD+ 1-oxidoreductase, EC 1.1.1.21, 1.1.1.139
   NAD + Alditol <=> H+ + NADH + Aldose  (cytosol)
   Genes: sp_O32210_O32210 or sp_O34678_O34678
   KEGG R02819; MetaNetX MNXR107749

12. Alditol:NADP+ 1-oxidoreductase, EC 1.1.1.21, 1.1.1.139
   NADP + Alditol <=> H+ + NADPH + Aldose  (cytosol)
   Genes: sp_O32210_O32210 or sp_O34678_O34678
   KEGG R02820; MetaNetX MNXR107750

13. galactitol:NAD+ 1-oxidoreductase, EC 1.1.1.21, 1.1.1.139
   H+ + NADH + Galactose <=> NAD + Dulcose  (cytosol)
   Genes: sp_O32210_O32210 or sp_O34678_O34678
   KEGG R01093; MetaNetX MNXR106821

14. galactitol:NADP+ 1-oxidoreductase, EC 1.1.1.21, 1.1.1.139
   H+ + NADPH + Galactose <=> NADP + Dulcose  (cytosol)
   Genes: sp_O32210_O32210 or sp_O34678_O34678
   KEGG R01095; MetaNetX MNXR100003

15. galactitol:NAD+ 1-oxidoreductase, EC 1.1.1.21, 1.1.1.139
   H+ + NADH + beta D-Galactose <=> NAD + Dulcose  (cytosol)
   Genes: sp_O32210_O32210 or sp_O34678_O34678

16. galactitol:NAD+ 1-oxidoreductase, EC 1.1.1.21, 1.1.1.139
   H+ + NADH + alpha-D-Galactose <=> NAD + Dulcose  (cytosol)
   Genes: sp_O32210_O32210 or sp_O34678_O34678

17. galactitol:NADP+ 1-oxidoreductase, EC 1.1.1.21, 1.1.1.139
   H+ + NADPH + beta D-Galactose <=> NADP + Dulcose  (cytosol)
   Genes: sp_O32210_O32210 or sp_O34678_O34678

18. galactitol:NADP+ 1-oxidoreductase, EC 1.1.1.21, 1.1.1.139
   H+ + NADPH + alpha-D-Galactose <=> NADP + Dulcose  (cytosol)
   Genes: sp_O32210_O32210 or sp_O34678_O34678

19. xylitol:NADP+ oxidoreductase, EC 1.1.1.21, 1.1.1.139
   NADP + Xylitol <=> H+ + NADPH + alpha-D-Xylose  (cytosol)
   Genes: sp_O32210_O32210 or sp_O34678_O34678

20. xylitol:NADP+ oxidoreductase, EC 1.1.1.21, 1.1.1.139
   NADP + Xylitol <=> H+ + NADPH + beta-D-Xylose  (cytosol)
   Genes: sp_O32210_O32210 or sp_O34678_O34678

21. L-Arabitol:NAD+ 1-oxidoreductase, EC 1.1.1.21, 1.1.1.139
   NAD + L-Lyxitol <=> H+ + NADH + beta-L-Arabinose  (cytosol)
   Genes: sp_O32210_O32210 or sp_O34678_O34678

22. L-Arabitol:NADP+ 1-oxidoreductase, EC 1.1.1.21, 1.1.1.139
   NADP + L-Lyxitol <=> H+ + NADPH + beta-L-Arabinose  (cytosol)
   Genes: sp_O32210_O32210 or sp_O34678_O34678

23. L-Arabitol:NAD+ 1-oxidoreductase, EC 1.1.1.21, 1.1.1.139
   NAD + L-Lyxitol <=> H+ + NADH + alpha-L-Arabinose  (cytosol)
   Genes: sp_O32210_O32210 or sp_O34678_O34678

24. L-Arabitol:NADP+ 1-oxidoreductase, EC 1.1.1.21, 1.1.1.139
   NADP + L-Lyxitol <=> H+ + NADPH + alpha-L-Arabinose  (cytosol)
   Genes: sp_O32210_O32210 or sp_O34678_O34678

25. Propane-1,2-diol:NAD+ 1-oxidoreductase, EC 1.1.1.55
   NADP + (2S)-propane-1,2-diol <=> H+ + NADPH + L-Lactaldehyde  (cytosol)
   Genes: sp_C0SPA5_C0SPA5 or sp_O32210_O32210 or sp_O34678_O34678

26. Propane-1,2-diol:NAD+ 1-oxidoreductase, EC 1.1.1.21, 1.1.1.139
   NADP + (R)-1,2-Propanediol <=> H+ + NADPH + D-Lactaldehyde  (cytosol)
   Genes: sp_O32210_O32210 or sp_O34678_O34678

Genes: sp_C0SPA5_C0SPA5, sp_O32210_O32210, sp_O34678_O34678, sp_P71017_P71017

Subsystem: methylglyoxal degradation III